Pathway: Citrate cycle (TCA cycle) - Leptospira biflexa serovar Patoc Patoc 1 (Ames)
KEGG pathway lbf00020
Organism: Leptospira biflexa serovar Patoc Patoc 1 (Ames) (Prokaryotes > Bacteria > Spirochaetota > Leptospira)
The steps and any description are KEGG's general ones. This genome's genes are matched to them by orthology.
Class: Metabolism > Carbohydrate metabolism

The citrate cycle (TCA cycle, Krebs cycle) is an important aerobic pathway for the final steps of the oxidation of carbohydrates and fatty acids. The cycle starts with acetyl-CoA, the activated form of acetate, derived from glycolysis and pyruvate oxidation for carbohydrates and from beta oxidation of fatty acids. The two-carbon acetyl group in acetyl-CoA is transferred to the four-carbon compound of oxaloacetate to form the six-carbon compound of citrate. In a series of reactions two carbons in citrate are oxidized to CO2 and the reaction pathway supplies NADH for use in the oxidative phosphorylation and other metabolic processes. The pathway also supplies important precursor metabolites including 2-oxoglutarate. At the end of the cycle the remaining four-carbon part is transformed back to oxaloacetate. According to the genome sequence data, many organisms seem to lack genes for the full cycle, but contain genes for specific segments.

Citrate cycle (TCA cycle, Krebs cycle) (module M00009, complete in this genome)
1. Acetyl-CoA + Oxaloacetate <=> Citrate. Citrate + CoA <=> Acetyl-CoA + H2O + Oxaloacetate (R00351, EC 2.3.3.1). Catalysed by citrate synthase: gltA-1 (LBF_1009), gltA-2 (LBF_2610).
2. Citrate <=> Isocitrate. Citrate <=> cis-Aconitate + H2O (R01325, EC 4.2.1.3). Catalysed by aconitate hydratase: acnA (LBF_4237). Then: Isocitrate <=> cis-Aconitate + H2O (R01900, EC 4.2.1.3). Catalysed by aconitate hydratase: acnA. Alternatively: Citrate <=> Isocitrate (R01324, EC 4.2.1.3). Catalysed by aconitate hydratase: acnA.
3. Isocitrate => 2-Oxoglutarate. Isocitrate + NADP+ <=> Oxalosuccinate + NADPH + H+ (R01899, EC 1.1.1.42). Catalysed by isocitrate dehydrogenase: icdA (LBF_2792). Then: Oxalosuccinate <=> 2-Oxoglutarate + CO2 (R00268, EC 1.1.1.42). Catalysed by isocitrate dehydrogenase: icdA. Alternatively: Isocitrate + NADP+ <=> 2-Oxoglutarate + CO2 + NADPH + H+ (R00267, EC 1.1.1.42). Catalysed by isocitrate dehydrogenase: icdA.
4. 2-Oxoglutarate + Enzyme N6-(lipoyl)lysine => [Dihydrolipoyllysine-residue succinyltransferase] S-succinyldihydrolipoyllysine. 2-Oxoglutarate + Thiamin diphosphate <=> 3-Carboxy-1-hydroxypropyl-ThPP + CO2 (R00621, EC 1.2.4.2). Catalysed by 2-oxoglutarate dehydrogenase E1 component: sucA (LBF_1022). Then: 3-Carboxy-1-hydroxypropyl-ThPP + Enzyme N6-(lipoyl)lysine <=> [Dihydrolipoyllysine-residue succinyltransferase] S-succinyldihydrolipoyllysine + Thiamin diphosphate (R03316, EC 1.2.4.2). Catalysed by 2-oxoglutarate dehydrogenase E1 component: sucA. Alternatively: 2-Oxoglutarate + Enzyme N6-(lipoyl)lysine <=> [Dihydrolipoyllysine-residue succinyltransferase] S-succinyldihydrolipoyllysine + CO2 (R01700, EC 1.2.4.2). Catalysed by 2-oxoglutarate dehydrogenase E1 component: sucA.
5. [Dihydrolipoyllysine-residue succinyltransferase] S-succinyldihydrolipoyllysine <=> Succinyl-CoA + Enzyme N6-(dihydrolipoyl)lysine. Succinyl-CoA + Enzyme N6-(dihydrolipoyl)lysine <=> CoA + [Dihydrolipoyllysine-residue succinyltransferase] S-succinyldihydrolipoyllysine (R02570, EC 2.3.1.61). Catalysed by 2-oxoglutarate dehydrogenase E2 component (dihydrolipoamide succinyltransferase): aceF (LBF_1024).
6. Enzyme N6-(dihydrolipoyl)lysine <=> Enzyme N6-(lipoyl)lysine. Enzyme N6-(dihydrolipoyl)lysine + NAD+ <=> Enzyme N6-(lipoyl)lysine + NADH + H+ (R07618, EC 1.8.1.4). Catalysed by dihydrolipoyl dehydrogenase: lpdA-1 (LBF_1023), lpdA-2 (LBF_2820).
7. Succinyl-CoA <=> Succinate. ATP + Succinate + CoA <=> ADP + Orthophosphate + Succinyl-CoA (R00405, EC 6.2.1.5). Catalysed by succinyl-CoA synthetase alpha subunit: sucD (LBF_2004); succinyl-CoA synthetase beta subunit: sucC (LBF_2003).
8. Succinate <=> Fumarate. Quinone + Succinate <=> Hydroquinone + Fumarate (R02164, EC 1.3.5.1). Catalysed by succinate dehydrogenase flavoprotein subunit: sdhA (LBF_1646), sdhA-1 (LBF_3026); succinate dehydrogenase iron-sulfur subunit: sdhB (LBF_1647); succinate dehydrogenase cytochrome b subunit: LBF_1645.
9. Fumarate <=> (S)-Malate. (S)-Malate <=> Fumarate + H2O (R01082, EC 4.2.1.2). Catalysed by fumarate hydratase, class I: fumAB (LBF_3027); fumarate hydratase, class II: fumC (LBF_3021).
10. (S)-Malate => Oxaloacetate. (S)-Malate + NAD+ <=> Oxaloacetate + NADH + H+ (R00342, EC 1.1.1.37). Catalysed by malate dehydrogenase: mdh (LBF_1102). Alternatively: (S)-Malate + Quinone <=> Oxaloacetate + Hydroquinone (R00361, EC 1.1.5.4). Catalysed by malate dehydrogenase (quinone): mqo (LBF_1037).

Further reactions
Pyruvate + Thiamin diphosphate => 2-(alpha-Hydroxyethyl)thiamine diphosphate. Pyruvate + Thiamin diphosphate <=> 2-(alpha-Hydroxyethyl)thiamine diphosphate + CO2 (R00014, EC 1.2.4.1). Catalysed by pyruvate dehydrogenase E1 component subunit beta: acoB (LBF_1506).
2-(alpha-Hydroxyethyl)thiamine diphosphate + Enzyme N6-(lipoyl)lysine <=> [Dihydrolipoyllysine-residue acetyltransferase] S-acetyldihydrolipoyllysine + Thiamin diphosphate (R03270, EC 1.2.4.1). Catalysed by pyruvate dehydrogenase E1 component subunit beta: acoB.
[Dihydrolipoyllysine-residue acetyltransferase] S-acetyldihydrolipoyllysine <=> Acetyl-CoA + Enzyme N6-(dihydrolipoyl)lysine. Acetyl-CoA + Enzyme N6-(dihydrolipoyl)lysine <=> CoA + [Dihydrolipoyllysine-residue acetyltransferase] S-acetyldihydrolipoyllysine (R02569, EC 2.3.1.12). Catalysed by pyruvate dehydrogenase E2 component (dihydrolipoyllysine-residue acetyltransferase): acoC (LBF_1505).
Oxaloacetate => Phosphoenolpyruvate. ATP + Oxaloacetate <=> ADP + Phosphoenolpyruvate + CO2 (R00341, EC 4.1.1.49). Catalysed by phosphoenolpyruvate carboxykinase (ATP): pckA (LBF_2886).

Compounds on the reference map, across all species
Pyruvate; Acetyl-CoA; 2-Oxoglutarate; Oxaloacetate; Succinate; Thiamin diphosphate; Phosphoenolpyruvate; Succinyl-CoA; Fumarate; (S)-Malate; Citrate; Isocitrate; cis-Aconitate; 2-(alpha-Hydroxyethyl)thiamine diphosphate; Oxalosuccinate; 3-Carboxy-1-hydroxypropyl-ThPP; Enzyme N6-(lipoyl)lysine; Enzyme N6-(dihydrolipoyl)lysine; [Dihydrolipoyllysine-residue succinyltransferase] S-succinyldihydrolipoyllysine; [Dihydrolipoyllysine-residue acetyltransferase] S-acetyldihydrolipoyllysine

Modules complete in this genome
Citrate cycle, first carbon oxidation, oxaloacetate => 2-oxoglutarate (M00010)
Citrate cycle, second carbon oxidation, 2-oxoglutarate => oxaloacetate (M00011)
Gluconeogenesis, oxaloacetate => fructose-6P (M00003)
Citrate cycle (TCA cycle, Krebs cycle) (M00009)

Related pathways
Glycolysis / Gluconeogenesis; Ascorbate and aldarate metabolism; Fatty acid biosynthesis; Fatty acid degradation; Oxidative phosphorylation; Arginine biosynthesis; Alanine, aspartate and glutamate metabolism; Valine, leucine and isoleucine degradation; Tyrosine metabolism; D-Amino acid metabolism; Glyoxylate and dicarboxylate metabolism
